Inositol phosphate metabolism in Homo sapiens
Subsystem of Generic genome-scale metabolic model of Homo sapiens (jyryu3161/troppo), a genome-scale metabolic model of Homo sapiens. It holds 64 reactions and 101 genes.

1. HMR_7654, EC 2.7.4.21
   5-pp-inspP5 + H2O → H+ + myo-inositol-hexakisphosphate + Pi  (nucleus)
   Genes: IP6K2 or PPIP5K2 or IP6K3 or PPIP5K1 or IP6K1

2. HMR_8836, EC 2.7.4.21
   1D-myo-inositol-bisdiphosphate-tetrakisphosphate + 2 H2O → 1D-myo-inositol-1,3,4,5,6-pentakisphosphate + H+ + Pi + PPi  (nucleus)
   Genes: IP6K2 or PPIP5K2 or IP6K3 or PPIP5K1 or IP6K1

3. HMR_0663, EC 3.1.4.11
   H2O + PI pool → 1,2-diacylglycerol-LD-PI pool + H+ + inositol-1-phosphate  (cytosol)
   Genes: PLCB4 or PLCH1 or PLCD4 or PLCL1 or PLCG1 or PLCB2 or PLCE1 or PLCZ1 or PLCH2 or PLCB3 or PLCL2 or PLCD3 or PLCB1 or PLCD1 or PLCG2 or PLCXD2
   Evidence: PMID 11509606, 7356635

4. HMR_4308, EC 5.5.1.4
   inositol-1-phosphate → glucose-6-phosphate  (cytosol)
   Genes: ISYNA1
   Evidence: PMID 12941308

5. HMR_6572, EC 5.5.1.4
   glucose-6-phosphate → 1D-myo-inositol-3-phosphate  (cytosol)
   Genes: ISYNA1

6. HMR_6571, EC 3.1.3.25
   1D-myo-inositol-3-phosphate + H2O → inositol + Pi  (cytosol)
   Genes: BPNT2 or IMPA1 or IMPA2

7. HMR_6540, EC 3.1.3.25
   H2O + inositol-1-phosphate → inositol + Pi  (cytosol)
   Genes: BPNT2 or IMPA1 or IMPA2
   Evidence: PMID 1319157, 2829849, 2906139, 2999094

8. HMR_6542, EC 2.7.1.137
   ATP + PI pool → 1-phosphatidyl-1D-myo-inositol-3-phosphate + ADP + H+  (cytosol)
   Genes: PIK3C3

9. HMR_6543, EC 3.1.3.64
   1-phosphatidyl-1D-myo-inositol-3-phosphate + H2O → PI pool + Pi  (cytosol)
   Genes: MTMR12 or MTM1
   Evidence: PMID 7556092

10. HMR_6546, EC 2.7.1.67
   ATP + PI pool → 1-phosphatidyl-1D-myo-inositol-4-phosphate + ADP + H+  (cytosol)
   Genes: PI4K2B or PI4KB or PI4K2A or PI4KA
   Evidence: PMID 7556092

11. HMR_6547, EC 3.1.3.-
   1-phosphatidyl-1D-myo-inositol-4-phosphate + H2O → PI pool + Pi  (cytosol)
   Genes: MTMR7 or PHPT1 or MTMR1 or MTMR2 or MTMR8 or TNS2 or NT5DC3 or FIG4 or PLPPR5 or NT5C or SGPP1 or CTDSPL2 or PTPRQ or MTMR6 or DUSP11 or PTPDC1 or PLPP7 or SGPP2 or MTMR14 or INPPL1 or PMPCA or INPP5F or NT5M or PLPP6 or SACM1L or MDP1
   Evidence: PMID 7556092

12. HMR_6579, EC 2.7.1.68
   ATP + PI pool → 1-phosphatidyl-1D-myo-inositol-5-phosphate + ADP + H+  (cytosol)
   Genes: PIP5K1B or PIP5K1A or PIP5KL1 or PIP5K1C
   Evidence: PMID 9211928, 10231032, 11493657, 10358929

13. HMR_6554, EC 2.7.1.149
   1-phosphatidyl-1D-myo-inositol-5-phosphate + ATP → ADP + H+ + phosphatidylinositol-4,5-bisphosphate  (cytosol)
   Genes: PIP4K2A or PIP4K2C or PIP4K2B
   Evidence: PMID 9356448, 7567999, 11756679, 9295334, 7567999, 11756679, 9356448, 7556092

14. HMR_6552, EC 3.1.3.36
   H2O + phosphatidylinositol-4,5-bisphosphate → 1-phosphatidyl-1D-myo-inositol-4-phosphate + Pi  (cytosol)
   Genes: SYNJ2 or OCRL or INPP5E or SYNJ1 or INPP5B

15. HMR_6548, EC 2.7.1.154
   1-phosphatidyl-1D-myo-inositol-4-phosphate + ATP → 1-phosphatidyl-1D-myo-inositol-3,4-bisphosphate + ADP + H+  (cytosol)
   Genes: (PIK3C2A and PIK3C2B) or PIK3C2G or PIK3R5

16. Phosphatidylinositol-3, 4, 5-Trisphosphate 3-Phosphatase, EC 3.1.3.67
   1-phosphatidyl-1D-myo-inositol-3,4-bisphosphate + H2O → 1-phosphatidyl-1D-myo-inositol-4-phosphate + Pi  (cytosol)
   Genes: TPTE2 or PTEN

17. HMR_6551, EC 2.7.1.68
   1-phosphatidyl-1D-myo-inositol-4-phosphate + ATP → ADP + H+ + phosphatidylinositol-4,5-bisphosphate  (cytosol)
   Genes: PIP5K1B or PIP5K1A or PIP5KL1 or PIP5K1C

18. HMR_6555, EC 2.7.1.153
   ATP + phosphatidylinositol-4,5-bisphosphate → ADP + H+ + phosphatidylinositol-3,4,5-trisphosphate  (cytosol)
   Genes: (PIK3CA and PIK3R1) or PIK3CB or PIK3R2 or PIK3CG or PIK3R3 or HCST or PIK3R5 or PIK3CD or PIK3R6

19. HMR_6556, EC 3.1.3.67
   H2O + phosphatidylinositol-3,4,5-trisphosphate → phosphatidylinositol-4,5-bisphosphate + Pi  (cytosol)
   Genes: TPTE2 or PTEN

20. HMR_6559, EC 3.1.4.11
   H2O + phosphatidylinositol-4,5-bisphosphate → 1,2-diacylglycerol-LD-PI pool + D-myo-inositol-1,4,5-trisphosphate + H+  (cytosol)
   Genes: PLCB4 or PLCH1 or PLCD4 or PLCL1 or PLCG1 or PLCB2 or PLCE1 or PLCZ1 or PLCH2 or PLCB3 or PLCL2 or PLCD3 or PLCB1 or PLCD1 or PLCG2 or PLCXD2

21. HMR_6560, EC 3.1.3.56
   D-myo-inositol-1,4,5-trisphosphate + H2O → 1D-myo-inositol-1,4-bisphosphate + Pi  (cytosol)
   Genes: INPP5A or INPP5K or INPP5J

22. HMR_6561, EC 3.1.3.57
   1D-myo-inositol-1,4-bisphosphate + H2O → 1D-myo-inositol-4-phosphate + Pi  (cytosol)
   Genes: INPP1

23. HMR_6562, EC 3.1.3.25
   1D-myo-inositol-4-phosphate + H2O → inositol + Pi  (cytosol)
   Genes: BPNT2 or IMPA1 or IMPA2

24. HMR_6563, EC 2.7.1.127
   ATP + D-myo-inositol-1,4,5-trisphosphate → 1D-myo-inositol-1,3,4,5-tetrakisphosphate + ADP + H+  (cytosol)
   Genes: ITPKC or ITPKA or ITPKB

25. HMR_6565, EC 3.1.3.56, 3.1.3.86
   1D-myo-inositol-1,3,4,5-tetrakisphosphate + H2O → 1D-myo-inositol-1,3,4-trisphosphate + Pi  (cytosol)
   Genes: INPP5A or INPP5K or INPP5D or INPP5J

26. HMR_6566, EC 2.7.1.159
   1D-myo-inositol-1,3,4-trisphosphate + ATP → 1D-myo-inositol-1,3,4,5-tetrakisphosphate + ADP + H+  (cytosol)
   Genes: ITPK1

27. HMR_6567, EC 2.7.1.159
   1D-myo-inositol-1,3,4-trisphosphate + ATP → 1D-myo-inositol-1,3,4,6-tetrakisphosphate + ADP + H+  (cytosol)
   Genes: ITPK1

28. HMR_6569, EC 3.1.3.57
   1D-myo-inositol-1,3,4-trisphosphate + H2O → 1D-myo-inositol-3,4-bisphosphate + Pi  (cytosol)
   Genes: INPP1

29. HMR_8801
   1D-myo-inositol-1,3,4-trisphosphate + H2O → inositol-1,3-bisphosphate + Pi  (cytosol)

30. HMR_8802
   H2O + inositol-1,3-bisphosphate → inositol-1-phosphate + Pi  (cytosol)
   Genes: MTM1

31. HMR_6557, EC 3.1.3.-
   H2O + phosphatidylinositol-3,4,5-trisphosphate → 1-phosphatidyl-1D-myo-inositol-3,4-bisphosphate + Pi  (cytosol)
   Genes: MTMR7 or PHPT1 or MTMR1 or MTMR2 or MTMR8 or TNS2 or NT5DC3 or FIG4 or PLPPR5 or NT5C or SGPP1 or CTDSPL2 or PTPRQ or MTMR6 or DUSP11 or PTPDC1 or PLPP7 or SGPP2 or MTMR14 or INPPL1 or PMPCA or INPP5F or ASB12 or NT5M or PLPP6 or SACM1L or MDP1
   Evidence: PMID 7556092

32. HMR_6592, EC 2.7.1.68
   1-phosphatidyl-1D-myo-inositol-3,4-bisphosphate + ATP → ADP + H+ + phosphatidylinositol-3,4,5-trisphosphate  (cytosol)
   Genes: PIP5K1B or PIP5K1A or PIP5KL1 or PIP5K1C
   Evidence: PMID 9211928, 10231032, 11493657, 10358929

33. Phosphatidylinositol-3, 4, 5-Trisphosphate 3-Phosphatase, EC 3.1.3.67
   H2O + phosphatidylinositol-3,4,5-trisphosphate → phosphatidylinositol-3,5-bisphosphate + Pi  (cytosol)
   Genes: TPTE2 or PTEN
   Evidence: PMID 7556092

34. HMR_6591, EC 3.1.3.-
   H2O + phosphatidylinositol-3,5-bisphosphate → 1-phosphatidyl-1D-myo-inositol-5-phosphate + Pi  (cytosol)
   Genes: MTMR7 or PHPT1 or MTMR1 or MTMR2 or MTMR8 or TNS2 or NT5DC3 or FIG4 or PLPPR5 or NT5C or SGPP1 or CTDSPL2 or PTPRQ or MTMR6 or DUSP11 or PTPDC1 or PLPP7 or SGPP2 or MTMR14 or INPPL1 or PMPCA or INPP5F or NT5M or PLPP6 or SACM1L or MDP1
   Evidence: PMID 7556092

35. Phosphatidylinositol-3, 4, 5-Trisphosphate 3-Phosphatase, EC 3.1.3.67
   1-phosphatidyl-1D-myo-inositol-5-phosphate + H2O → PI pool + Pi  (cytosol)
   Genes: TPTE2 or PTEN
   Evidence: PMID 7556092, 9367831

36. 1-Phosphatidylinositol-4-Phosphate 5-Kinase, EC 2.7.1.68
   ATP + phosphatidylinositol-3,5-bisphosphate → ADP + H+ + phosphatidylinositol-3,4,5-trisphosphate  (cytosol)
   Genes: PIP5K1B or PIP5K1A or PIP5KL1 or PIP5K1C
   Evidence: PMID 9211928, 10231032, 11493657, 10358929

37. HMR_8822, EC 3.1.4.11
   1-phosphatidyl-1D-myo-inositol-4-phosphate + H2O → 1,2-diacylglycerol-LD-PI pool + 1D-myo-inositol-1,4-bisphosphate + H+  (cytosol)
   Genes: PLCB4 or PLCH1 or PLCD4 or PLCL1 or PLCG1 or PLCB2 or PLCE1 or PLCZ1 or PLCH2 or PLCB3 or PLCL2 or PLCD3 or PLCB1 or PLCD1 or PLCG2 or PLCXD2

38. HMR_6544, EC 2.7.1.150
   1-phosphatidyl-1D-myo-inositol-3-phosphate + ATP → 1-phosphatidyl-myo-inositol-3,5-bisphosphate + ADP + H+  (cytosol)
   Genes: PIKFYVE
   Evidence: PMID 9211928, 10231032, 11493657, 10358929

39. HMR 6545, EC 3.1.3.-
   1-phosphatidyl-myo-inositol-3,5-bisphosphate + H2O → 1-phosphatidyl-1D-myo-inositol-3-phosphate + Pi  (cytosol)
   Genes: MTMR7 or PHPT1 or MTMR1 or MTMR2 or MTMR8 or TNS2 or NT5DC3 or FIG4 or PLPPR5 or NT5C or SGPP1 or CTDSPL2 or PTPRQ or MTMR6 or DUSP11 or PTPDC1 or PLPP7 or SGPP2 or MTMR14 or INPPL1 or PMPCA or INPP5F or ASB12 or NT5M or PLPP6 or SACM1L or MDP1

40. HMR_8813, EC 2.7.1.68
   1-phosphatidyl-1D-myo-inositol-3-phosphate + ATP → 1-phosphatidyl-1D-myo-inositol-3,4-bisphosphate + ADP + H+  (cytosol)
   Genes: PIP5K1B or PIP5K1A or PIP5KL1 or PIP5K1C

41. HMR_8815, EC 2.7.1.68
   1-phosphatidyl-1D-myo-inositol-3-phosphate + ATP → ADP + H+ + phosphatidylinositol-3,5-bisphosphate  (cytosol)
   Genes: PIP5K1B or PIP5K1A or PIP5KL1 or PIP5K1C

42. HMR_6576, EC 2.7.1.158
   1D-myo-inositol-1,3,4,5,6-pentakisphosphate + ATP → ADP + H+ + myo-inositol-hexakisphosphate  (cytosol)
   Genes: IPPK

43. HMR_7652, EC 2.7.4.21
   ATP + myo-inositol-hexakisphosphate → 5-pp-inspP5 + ADP  (cytosol)
   Genes: IP6K2 or PPIP5K2 or IP6K3 or PPIP5K1 or IP6K1

44. HMR_7655, EC 3.6.1.52
   5-pp-inspP5 + H2O → H+ + myo-inositol-hexakisphosphate + Pi  (cytosol)
   Genes: NUDT10 or NUDT4 or NUDT11 or NUDT3

45. HMR_7656, EC 2.7.4.24
   5-pp-inspP5 + ATP → 1D-myo-inositol-bisdiphosphate-tetrakisphosphate + ADP  (cytosol)
   Genes: PPIP5K2 or PPIP5K1

46. HMR_8835, EC 2.7.4.21
   1D-myo-inositol-bisdiphosphate-tetrakisphosphate + 2 H2O → 1D-myo-inositol-1,3,4,5,6-pentakisphosphate + H+ + Pi + PPi  (cytosol)
   Genes: IP6K2 or PPIP5K2 or IP6K3 or PPIP5K1 or IP6K1

47. 1-Phosphatidylinositol-4-Phosphate 5-Kinase, EC 2.7.1.68
   ATP + PI pool → 1-phosphatidyl-1D-myo-inositol-5-phosphate + ADP + H+  (Golgi apparatus)
   Genes: PIP5K1B or PIP5K1A or PIP5KL1 or PIP5K1C
   Evidence: PMID 9211928, 10231032, 11493657, 10358929

48. Phosphatidylinositol-3, 4, 5-Trisphosphate 3-Phosphatase, EC 3.1.3.67
   1-phosphatidyl-1D-myo-inositol-5-phosphate + H2O → PI pool + Pi  (Golgi apparatus)
   Genes: TPTE2 or PTEN
   Evidence: PMID 7556092, 9367831

49. HMR_6581, EC 2.7.1.68
   ATP + PI pool → 1-phosphatidyl-1D-myo-inositol-5-phosphate + ADP + H+  (endoplasmic reticulum)
   Genes: PIP5K1B or PIP5K1A or PIP5KL1 or PIP5K1C
   Evidence: PMID 9211928, 10231032, 11493657, 10358929

50. HMR_6585, EC 3.1.3.67
   1-phosphatidyl-1D-myo-inositol-5-phosphate + H2O → PI pool + Pi  (endoplasmic reticulum)
   Genes: TPTE2 or PTEN
   Evidence: PMID 7556092, 9367831

51. HMR_8807, EC 3.1.3.67
   H2O + phosphatidylinositol-3,4,5-trisphosphate → phosphatidylinositol-4,5-bisphosphate + Pi  (nucleus)
   Genes: PTEN

52. HMR_8817
   H2O + phosphatidylinositol-4,5-bisphosphate → 1-phosphatidyl-1D-myo-inositol-4-phosphate + Pi  (nucleus)
   Genes: SYNJ2 or OCRL or INPP5E or SYNJ1 or INPP5B

53. HMR_8819
   1-phosphatidyl-1D-myo-inositol-4-phosphate + ATP → 1-phosphatidyl-1D-myo-inositol-3,4-bisphosphate + ADP + H+  (nucleus)
   Genes: (PIK3C2A and PIK3C2B) or PIK3C2G

54. HMR_8809
   1-phosphatidyl-1D-myo-inositol-3,4-bisphosphate + H2O → 1-phosphatidyl-1D-myo-inositol-4-phosphate + Pi  (nucleus)
   Genes: MTM1

55. HMR_8821
   1-phosphatidyl-1D-myo-inositol-4-phosphate + ATP → ADP + H+ + phosphatidylinositol-4,5-bisphosphate  (nucleus)
   Genes: PIP5K1B or PIP5K1A or PIP5KL1 or PIP5K1C

56. HMR_8818, EC 3.1.4.11
   H2O + phosphatidylinositol-4,5-bisphosphate → D-myo-inositol-1,4,5-trisphosphate + H+ + 1,2-diacylglycerol-LD-PI pool  (nucleus)
   Genes: PLCB4 or PLCD4 or PLCG1 or PLCB2 or PLCE1 or PLCZ1 or PLCB3 or PLCD3 or PLCB1 or PLCD1 or PLCG2

57. HMR_8811
   1-phosphatidyl-1D-myo-inositol-3,4-bisphosphate + ATP → ADP + H+ + phosphatidylinositol-3,4,5-trisphosphate  (nucleus)
   Genes: PIP5K1B or PIP5K1A or PIP5KL1 or PIP5K1C

58. HMR_8808
   H2O + phosphatidylinositol-3,4,5-trisphosphate → 1-phosphatidyl-1D-myo-inositol-3,4-bisphosphate + Pi  (nucleus)
   Genes: INPPL1 or INPP5D

59. HMR_8812
   1-phosphatidyl-1D-myo-inositol-3-phosphate + H2O → PI pool + Pi  (nucleus)
   Genes: MTM1

60. HMR_8829
   ATP + PI pool → 1-phosphatidyl-1D-myo-inositol-3-phosphate + ADP + H+  (nucleus)
   Genes: PIK3C3

61. HMR_8814
   1-phosphatidyl-1D-myo-inositol-3-phosphate + ATP → 1-phosphatidyl-1D-myo-inositol-3,4-bisphosphate + ADP + H+  (nucleus)
   Genes: PIP5K1B or PIP5K1A or PIP5KL1 or PIP5K1C

62. HMR_8830
   ATP + PI pool → 1-phosphatidyl-1D-myo-inositol-4-phosphate + ADP + H+  (nucleus)
   Genes: PI4K2B or PI4KB or PI4K2A or PI4KA

63. HMR_8831
   ATP + PI pool → 1-phosphatidyl-1D-myo-inositol-5-phosphate + ADP + H+  (nucleus)
   Genes: PIP5K1B or PIP5K1A or PIP5KL1 or PIP5K1C

64. HMR_8826
   1-phosphatidyl-1D-myo-inositol-5-phosphate + ATP → ADP + H+ + phosphatidylinositol-4,5-bisphosphate  (nucleus)
   Genes: PIP4K2A or PIP4K2C or PIP4K2B

Genes: PLCB4, PLCH1, PLCD4, PLCL1, PLCG1, PLCB2, PLCE1, PLCZ1, PLCH2, PLCB3, PLCL2, PLCD3, PLCB1, PLCD1, PLCG2, PLCXD2, ISYNA1, BPNT2, IMPA1, IMPA2, PIK3C3, MTMR12, MTM1, PIKFYVE, MTMR7, PHPT1, MTMR1, MTMR2, MTMR8, TNS2, NT5DC3, FIG4, PLPPR5, NT5C, SGPP1, CTDSPL2, PTPRQ, MTMR6, DUSP11, PTPDC1, PLPP7, SGPP2, MTMR14, INPPL1, PMPCA, INPP5F, ASB12, NT5M, PLPP6, SACM1L, MDP1, PI4K2B, PI4KB, PI4K2A, PI4KA, PIK3C2A, PIK3C2B, PIK3C2G, PIK3R5, TPTE2, PTEN, PIP5K1B, PIP5K1A, PIP5KL1, PIP5K1C, SYNJ2, OCRL, INPP5E, SYNJ1, INPP5B, PIP4K2A, PIP4K2C, PIP4K2B, PIK3CA, PIK3R1, PIK3CB, PIK3R2, PIK3CG, PIK3R3, HCST, PIK3CD, PIK3R6, INPP5A, INPP5K, INPP5J, INPP1, ITPKC, ITPKA, ITPKB, INPP5D, ITPK1, IPPK, IP6K2, PPIP5K2, IP6K3, PPIP5K1, IP6K1, NUDT10, NUDT4, NUDT11, NUDT3